D-Glutamine and D-glutamate metabolism in Ligilactobacillus saerimneri DSM 16049
Subsystem of Lactobacillus saerimneri DSM 16049 (Tjmoutinho/Lactobacillus), a genome-scale metabolic model of Ligilactobacillus saerimneri DSM 16049. It holds 3 reactions and 3 genes.
The model file names no subsystems; reactions are grouped by the subsystem or pathway that their identifiers have in BiGG, VMH, KEGG or MetaCyc, so a group may be only a fragment of its pathway.

- L-Glutamate <=> D-Glutamate in the cytosol. glutamate racemase (EC 5.1.1.3), encoded by 1122153_._4_._peg_._799 or 1122153_._4_._peg_._471.
- ATP + D-Glutamate + UDP-N-acetylmuramoyl-L-alanine => ADP + Phosphate + H+ + UDP-N-acetylmuramoyl-L-alanyl-D-glutamate in the cytosol. UDP-N-acetylmuramoyl-L-alanine:D-glutamate ligase(ADP-forming) (EC 6.3.2.9), encoded by 1122153_._4_._peg_._483.
- ATP + L-Alanine + UDP-MurNAc => ADP + Phosphate + H+ + UDP-N-acetylmuramoyl-L-alanine in the cytosol. UDP-N-acetylmuramate:L-alanine ligase (ADP-forming) (EC 6.3.2.8), no gene assigned.

Genes: 1122153_._4_._peg_._483, 1122153_._4_._peg_._799, 1122153_._4_._peg_._471